molybdenum cofactor biosynthesis in an organism or community that the file does not name
Subsystem of Ochrobactrum_A_rhizosphaerae_MAG_02_testmultiplegenomes (TheMEMOLab/SalmonMicrobialGenomeAtlas_SMGA), a genome-scale metabolic model of an organism or community that the file does not name. It holds 6 reactions and 7 genes.
The model file names no subsystems; reactions are grouped by the subsystem or pathway that their identifiers have in BiGG, VMH, KEGG or MetaCyc, so a group may be only a fragment of its pathway.

reaction | equation | compartment | EC | gene rule | PMID
ATP molybdopterin adenylyltransferase | ATP + M02488 ⇌ Diphosphate + 5'-O-{[({[(5aR,8R,9aR)-2-amino-4-oxo-6-sulfanyl-7-sulfido-3,5,5a,8,9a,10-hexahydro-4H-pyrano[3,2-g]pteridin-8-yl]methoxy}phosphinato)oxy]phosphinato}adenosine | cytosol | 2.7.7.75 | Ochrobactrum_A_rhizosphaerae_MAG_02__testmultiplegenomes.RAST.CDS.2334 | -
adenylyl molybdopterin molybdate molybdate transferase AMP forming | H+ + 5'-O-{[({[(5aR,8R,9aR)-2-amino-4-oxo-6-sulfanyl-7-sulfido-3,5,5a,8,9a,10-hexahydro-4H-pyrano[3,2-g]pteridin-8-yl]methoxy}phosphinato)oxy]phosphinato}adenosine + Molybdate → H2O + AMP + Mo-molybdopterin | cytosol | 2.10.1.1 | Ochrobactrum_A_rhizosphaerae_MAG_02__testmultiplegenomes.RAST.CDS.518 or Ochrobactrum_A_rhizosphaerae_MAG_02__testmultiplegenomes.RAST.CDS.2392 | -
adenylyltransferase and sulfurtransferase MOCS3 | Diphosphate + Carboxyadenylated-MPT-synthases → ATP + cpd27484 | cytosol | 2.7.7.80 | Ochrobactrum_A_rhizosphaerae_MAG_02__testmultiplegenomes.RAST.CDS.2488 | -
thiocarboxylated molybdopterin synthase cyclic pyranopterin monophosphate sulfurtransferase | M02488 + 2 cpd27484 → H2O + 8-amino-2,12,12-trihydroxy-4,4a,5a,6,9,10,11,11a,12,12a-decahydro-[1,3,2]dioxaphosphinino[4',5':5,6]pyrano[3,2-g]pteridine 2-oxide + 2 Thiocarboxylated-MPT-synthases | cytosol | 2.8.1.12 | Ochrobactrum_A_rhizosphaerae_MAG_02__testmultiplegenomes.RAST.CDS.2272 | -
R_rxn45996 | H2O + (8S)-3',8-cyclo-7,8-dihydroguanosine 5'-triphosphate ⇌ Diphosphate + 8-amino-2,12,12-trihydroxy-4,4a,5a,6,9,10,11,11a,12,12a-decahydro-[1,3,2]dioxaphosphinino[4',5':5,6]pyrano[3,2-g]pteridine 2-oxide | cytosol | 4.6.1.17 | Ochrobactrum_A_rhizosphaerae_MAG_02__testmultiplegenomes.RAST.CDS.519 | -
R_rxn45425 | GTP + S-Adenosyl-L-methionine + A(H2) ⇌ H+ + L-Methionine + 5'-Deoxyadenosine + an oxidized electron carrier + (8S)-3',8-cyclo-7,8-dihydroguanosine 5'-triphosphate | cytosol | 4.1.99.22 | Ochrobactrum_A_rhizosphaerae_MAG_02__testmultiplegenomes.RAST.CDS.1159 | -

Genes: Ochrobactrum_A_rhizosphaerae_MAG_02__testmultiplegenomes.RAST.CDS.2334, Ochrobactrum_A_rhizosphaerae_MAG_02__testmultiplegenomes.RAST.CDS.518, Ochrobactrum_A_rhizosphaerae_MAG_02__testmultiplegenomes.RAST.CDS.2392, Ochrobactrum_A_rhizosphaerae_MAG_02__testmultiplegenomes.RAST.CDS.2488, Ochrobactrum_A_rhizosphaerae_MAG_02__testmultiplegenomes.RAST.CDS.2272, Ochrobactrum_A_rhizosphaerae_MAG_02__testmultiplegenomes.RAST.CDS.1159, Ochrobactrum_A_rhizosphaerae_MAG_02__testmultiplegenomes.RAST.CDS.519